MetaCyc:mevalonate pathway I (eukaryotes and bacteria) in an organism or community that the file does not name
Subsystem of Model Exported from COBRA Toolbox (emilpaulitz/PCM), a genome-scale metabolic model of an organism or community that the file does not name. It holds 5 reactions and 2 genes.

reaction | equation | compartment | EC | gene rule | PMID
acetyl-CoA:acetoacetyl-CoA C-acetyltransferase (thioester-hydrolysing, carboxymethyl-forming) | H2O, water + [FA0705] CoA 2:0 [Acetyl coenzyme A] + Acetoacetyl-CoA -> (S)-3-Hydroxy-3-methylglutaryl-CoA + Coenzyme A | chloroplast | - | - | -
isopentenyl-diphosphate Delta3-Delta2-isomerase | [PR0101] Isopentenyl_diphosphate -> Dimethylallyl_diphosphate | chloroplast | 5.3.3.2 | ATBay_0_3G11870 | -
isopentenyl-diphosphate Delta3-Delta2-isomerase (reversible) | Dimethylallyl_diphosphate -> [PR0101] Isopentenyl_diphosphate | chloroplast | 5.3.3.2 | ATBay_0_3G11870 | -
isopentenyl-diphosphate Delta3-Delta2-isomerase | [PR0101] Isopentenyl_diphosphate -> Dimethylallyl_diphosphate | chloroplast | 5.3.3.2 | ATBay_0_5G24100 | -
isopentenyl-diphosphate Delta3-Delta2-isomerase (reversible) | Dimethylallyl_diphosphate -> [PR0101] Isopentenyl_diphosphate | chloroplast | 5.3.3.2 | ATBay_0_5G24100 | -

Genes: ATBay_0_3G11870, ATBay_0_5G24100